One subsystem of LPL_RA3 (Devlin-Moyer/macaw), a genome-scale metabolic model of Lactiplantibacillus plantarum WCFS1: 3 reactions and 3 genes.

- L-Glutamate <-> D-Glutamate in the system. glutamate racemase (EC 5.1.1.3), encoded by lp_2268.
- ATP + D-Glutamate + UDP-N-acetylmuramoyl-L-alanine <-> ADP + Orthophosphate + UDP-N-acetylmuramoyl-L-alanyl-D-glutamate in the system. UDP-N-acetylmuramoyl-L-alanine:D-glutamate ligase(ADP-forming) (EC 6.3.2.9), encoded by lp_2197.
- ATP + L-Alanine + UDP-N-acetylmuramate <-> ADP + Orthophosphate + UDP-N-acetylmuramoyl-L-alanine in the system. UDP-N-acetylmuramate:L-alanine ligase (ADP-forming) (EC 6.3.2.8), encoded by lp_1462.

Subsystem: D-Glutamine and D-glutamate metabolism